# De Novo Triacylglycerol Biosynthesis TG(20:1(11Z)/20:5(5Z,8Z,11Z,14Z,17Z)/22:5(7Z,10Z,13Z,16Z,19Z)) (SMP0067675, PW068685)

Organism: Mus musculus
Category: Metabolic

## Summary
A triglyceride (TG, triacylglycerol, TAG, or triacylglyceride) is an ester derived from glycerol and three fatty acids. Triglycerides are the main constituents of body fat in humans and other animals, as well as vegetable fat. They are also present in the blood to enable the bidirectional transference of adipose fat and blood glucose from the liver, and are a major component of human skin oils (Wikipedia). De novo biosynthesis of triglycerides is also known as the phosphatidic acid pathway, and it is mainly associated with the liver and adipose tissue. All membrane-localized enzymes are coloured dark green in the image. First, dihydroxyacetone phosphate (or glycerone phosphate) from glycolysis is used by the cytosolic enzyme glycerol-3-phosphate dehydrogenase [NAD(+)] to synthesize sn-glycerol 3-phosphate. Second, the mitochondrial outer membrane enzyme glycerol-3-phosphate acyltransferase esterifies an acyl-group to the sn-1 position of sn-glycerol 3-phosphate to form 1-acyl-sn-glycerol 3-phosphate (lysophosphatidic acid or LPA). The next three steps are localized to the endoplasmic reticulum membrane. The enzyme 1-acyl-sn-glycerol-3-phosphate acyltransferase converts LPA into phosphatidic acid (1,2-diacyl-sn-glycerol 3-phosphate) by esterifying an acyl-group to the sn-2 position of the glycerol backbone. Next, magnesium-dependent phosphatidate phosphatase catalyzes the conversion of phosphatidic acid into diacylglycerol. Last, the enzyme diacylglycerol O-acyltransferase synthesizes triacylglycerol from diacylglycerol and a fatty acyl-CoA.

## Reactions
1. NADH + Dihydroxyacetone phosphate + Hydrogen Ion => NAD + Glycerol 3-phosphate; catalyst: Glycerol-3-phosphate dehydrogenase [NAD(+)], cytoplasmic (Gpd1)
2. Gondoyl-CoA + Glycerol 3-phosphate => Coenzyme A + LPA(20:1(11Z)/0:0); catalyst: Glycerol-3-phosphate acyltransferase 1, mitochondrial (Gpam)
3. Transport: LPA(20:1(11Z)/0:0) [Mitochondrial Outer Membrane] => LPA(20:1(11Z)/0:0) [Endoplasmic Reticulum Membrane]
4. Eicosapentaenoyl-CoA + LPA(20:1(11Z)/0:0) => Coenzyme A + PA(20:1(11Z)/20:5(5Z,8Z,11Z,14Z,17Z)); catalyst: 1-acyl-sn-glycerol-3-phosphate acyltransferase beta (Agpat2)
5. Water + PA(20:1(11Z)/20:5(5Z,8Z,11Z,14Z,17Z)) => DG(20:1(11Z)/20:5(5Z,8Z,11Z,14Z,17Z)/0:0) + Phosphate; catalyst: Phosphatidate phosphatase LPIN1 (Lpin1)
6. Clupanodonoyl-CoA + DG(20:1(11Z)/20:5(5Z,8Z,11Z,14Z,17Z)/0:0) => TG(20:1(11Z)/20:5(5Z,8Z,11Z,14Z,17Z)/22:5(7Z,10Z,13Z,16Z,19Z)) + Coenzyme A; catalyst: Diacylglycerol O-acyltransferase 1 (Dgat1)

## Linked pathways
Glycolysis via Dihydroxyacetone phosphate

## Proteins
Diacylglycerol O-acyltransferase 1 (Dgat1, Q9Z2A7); Glycerol-3-phosphate acyltransferase 1, mitochondrial (Gpam, Q61586); Phosphatidate phosphatase LPIN1 (Lpin1, Q91ZP3); 1-acyl-sn-glycerol-3-phosphate acyltransferase beta (Agpat2, Q8K3K7); Glycerol-3-phosphate dehydrogenase [NAD(+)], cytoplasmic (Gpd1, P13707)

## Metabolites
Clupanodonoyl-CoA; Coenzyme A; DG(20:1(11Z)/20:5(5Z,8Z,11Z,14Z,17Z)/0:0); Dihydroxyacetone phosphate; Eicosapentaenoyl-CoA; Glycerol 3-phosphate; Gondoyl-CoA; Hydrogen Ion; LPA(20:1(11Z)/0:0); NAD; NADH; PA(20:1(11Z)/20:5(5Z,8Z,11Z,14Z,17Z)); Phosphate; TG(20:1(11Z)/20:5(5Z,8Z,11Z,14Z,17Z)/22:5(7Z,10Z,13Z,16Z,19Z)); Water